acIB-AMD-7_SEED_model (joshamilton/Hamilton_acI_2017): Alanine, aspartate and glutamate metabolism
Organism: an organism or community that the file does not name
5 reactions and 7 genes.
The model file names no subsystems; reactions are grouped by the subsystem or pathway that their identifiers have in BiGG, VMH, KEGG or MetaCyc, so a group may be only a fragment of its pathway.

1. L-1-Pyrroline-5-carboxylate:NAD+ oxidoreductase, EC 1.5.1.12
   2 H2O + NAD + 1-Pyrroline-5-carboxylate ⇌ H+ + NADH + L-Glutamate  (cytosol_0)
   Genes: acIB-AMD-7_CDS_1692

2. L-Glutamine:D-fructose-6-phosphate aminotransferase (hexose, EC 2.6.1.16
   D-fructose-6-phosphate + L-Glutamine ⇌ L-Glutamate + D-Glucosamine phosphate  (cytosol_0)
   Genes: acIB-AMD-7_CDS_1434

3. L-Glutamate:NADP+ oxidoreductase (transaminating), EC 1.4.1.13
   NADP + 2 L-Glutamate ⇌ H+ + 2-Oxoglutarate + L-Glutamine + NADPH  (cytosol_0)
   Genes: acIB-AMD-7_CDS_1303 and acIB-AMD-7_CDS_1304

4. 4-Aminobutanoate:2-oxoglutarate aminotransferase, EC 2.6.1.19
   GABA + 2-Oxoglutarate ⇌ 4-Oxobutanoate + L-Glutamate  (cytosol_0)
   Genes: acIB-AMD-7_CDS_1771

5. L-Aspartic acid:oxygen oxidoreductase (deaminating), EC 1.4.3.16
   L-Aspartate + H2O + O2 → Oxaloacetate + NH3 + H2O2  (cytosol_0)
   Genes: acIB-AMD-7_CDS_1496 or acIB-AMD-7_CDS_1351